Glycerophospholipid metabolism in Saccharomyces cerevisiae S288C
Subsystem of The Consensus Genome-Scale Metabolic Model of Yeast (hongzhonglu/digital_cell_course), a genome-scale metabolic model of Saccharomyces cerevisiae S288C. It holds 103 reactions and 16 genes.

- dihydroxyacetone phosphate + H+ + NADH => glycerol 3-phosphate + NAD in the cytoplasm. glycerol-3-phosphate dehydrogenase (NAD) (EC 1.1.1.8), encoded by GPD1 [YDL022W] or GPD2 [YOL059W]. PMID 8196651.
- CTP + H+ + O-phosphoethanolamine => CDP-ethanolamine + diphosphate in the cytoplasm. phosphoethanolamine cytidyltransferase (EC 2.7.7.14), encoded by ECT1 [YGR007W].
- H+ + NADPH + acylglycerone phosphate (16:0) => NADP(+) + 1-acyl-sn-glycerol 3-phosphate (16:0) in the endoplasmic reticulum membrane. acyl dhap reductase (16:0), ER membrane (EC 1.1.1.101), encoded by AYR1 [YIL124W]. PMID 22345606.
- H+ + NADPH + acylglycerone phosphate (16:1) => NADP(+) + 1-acyl-sn-glycerol 3-phosphate (16:1) in the endoplasmic reticulum membrane. acyl dhap reductase (16:1), ER membrane (EC 1.1.1.101), encoded by AYR1 [YIL124W]. PMID 22345606.
- H+ + NADPH + acylglycerone phosphate (18:0) => NADP(+) + 1-acyl-sn-glycerol 3-phosphate (18:0) in the endoplasmic reticulum membrane. acyl dhap reductase (18:0), ER membrane (EC 1.1.1.101), encoded by AYR1 [YIL124W]. PMID 22345606.
- H+ + NADPH + acylglycerone phosphate (18:1) => NADP(+) + 1-acyl-sn-glycerol 3-phosphate (18:1) in the endoplasmic reticulum membrane. acyl dhap reductase (18:1), ER membrane (EC 1.1.1.101), encoded by AYR1 [YIL124W]. PMID 22345606.
- H+ + acylglycerone phosphate (16:0) + NADPH => 1-acyl-sn-glycerol 3-phosphate (16:0) + NADP(+) in the lipid particle. acyl dhap reductase (16:0), lipid particle (EC 1.1.1.101), encoded by AYR1 [YIL124W]. PMID 22345606.
- H+ + acylglycerone phosphate (16:1) + NADPH => 1-acyl-sn-glycerol 3-phosphate (16:1) + NADP(+) in the lipid particle. acyl dhap reductase (16:1), lipid particle (EC 1.1.1.101), encoded by AYR1 [YIL124W]. PMID 22345606.
- H+ + acylglycerone phosphate (18:0) + NADPH => 1-acyl-sn-glycerol 3-phosphate (18:0) + NADP(+) in the lipid particle. acyl dhap reductase (18:0), lipid particle (EC 1.1.1.101), encoded by AYR1 [YIL124W]. PMID 22345606.
- H+ + acylglycerone phosphate (18:1) + NADPH => 1-acyl-sn-glycerol 3-phosphate (18:1) + NADP(+) in the lipid particle. acyl dhap reductase (18:1), lipid particle (EC 1.1.1.101), encoded by AYR1 [YIL124W]. PMID 22345606.
- H+ + phosphatidate (1-16:0, 2-16:1) + CTP <=> diphosphate + CDP-diacylglycerol (1-16:0, 2-16:1) in the endoplasmic reticulum membrane. CDP-diacylglycerol synthase (1-16:0, 2-16:1), ER membrane (EC 2.7.7.41), encoded by CDS1 [YBR029C]. PMID 22345606.
- CDP-diacylglycerol (1-16:0, 2-16:1) + L-serine => 2 H+ + CMP + phosphatidyl-L-serine (1-16:0, 2-16:1) in the endoplasmic reticulum membrane. PS synthase (1-16:0, 2-16:1), ER membrane (EC 2.7.8.8), encoded by CHO1 [YER026C]. PMID 22345606. model.S(1281,1138) curated (PR #222)
- H+ + phosphatidate (1-16:1, 2-16:1) + CTP <=> diphosphate + CDP-diacylglycerol (1-16:1, 2-16:1) in the endoplasmic reticulum membrane. CDP-diacylglycerol synthase (1-16:1, 2-16:1), ER membrane (EC 2.7.7.41), encoded by CDS1 [YBR029C]. PMID 22345606.
- CDP-diacylglycerol (1-16:1, 2-16:1) + L-serine => 2 H+ + CMP + phosphatidyl-L-serine (1-16:1, 2-16:1) in the endoplasmic reticulum membrane. PS synthase (1-16:1, 2-16:1), ER membrane (EC 2.7.8.8), encoded by CHO1 [YER026C]. PMID 22345606. model.S(1281,1139) curated (PR #222)
- H+ + phosphatidate (1-18:0, 2-16:1) + CTP <=> diphosphate + CDP-diacylglycerol (1-18:0, 2-16:1) in the endoplasmic reticulum membrane. CDP-diacylglycerol synthase (1-18:0, 2-16:1), ER membrane (EC 2.7.7.41), encoded by CDS1 [YBR029C]. PMID 22345606.
- CDP-diacylglycerol (1-18:0, 2-16:1) + L-serine => 2 H+ + CMP + phosphatidyl-L-serine (1-18:0, 2-16:1) in the endoplasmic reticulum membrane. PS synthase (1-18:0, 2-16:1), ER membrane (EC 2.7.8.8), encoded by CHO1 [YER026C]. PMID 22345606. model.S(1281,1140) curated (PR #222)
- H+ + phosphatidate (1-16:0, 2-18:1) + CTP <=> diphosphate + CDP-diacylglycerol (1-16:0, 2-18:1) in the endoplasmic reticulum membrane. CDP-diacylglycerol synthase (1-16:0, 2-18:1), ER membrane (EC 2.7.7.41), encoded by CDS1 [YBR029C]. PMID 22345606.
- CDP-diacylglycerol (1-16:0, 2-18:1) + L-serine => 2 H+ + CMP + phosphatidyl-L-serine (1-16:0, 2-18:1) in the endoplasmic reticulum membrane. PS synthase (1-16:0, 2-18:1), ER membrane (EC 2.7.8.8), encoded by CHO1 [YER026C]. PMID 22345606. model.S(1281,1142) curated (PR #222)
- H+ + phosphatidate (1-16:1, 2-18:1) + CTP <=> diphosphate + CDP-diacylglycerol (1-16:1, 2-18:1) in the endoplasmic reticulum membrane. CDP-diacylglycerol synthase (1-16:1, 2-18:1), ER membrane (EC 2.7.7.41), encoded by CDS1 [YBR029C]. PMID 22345606.
- CDP-diacylglycerol (1-16:1, 2-18:1) + L-serine => 2 H+ + CMP + phosphatidyl-L-serine (1-16:1, 2-18:1) in the endoplasmic reticulum membrane. PS synthase (1-16:1, 2-18:1), ER membrane (EC 2.7.8.8), encoded by CHO1 [YER026C]. PMID 22345606. model.S(1281,1143) curated (PR #222)
- H+ + phosphatidate (1-18:0, 2-18:1) + CTP <=> diphosphate + CDP-diacylglycerol (1-18:0, 2-18:1) in the endoplasmic reticulum membrane. CDP-diacylglycerol synthase (1-18:0, 2-18:1), ER membrane (EC 2.7.7.41), encoded by CDS1 [YBR029C]. PMID 22345606.
- CDP-diacylglycerol (1-18:0, 2-18:1) + L-serine => 2 H+ + CMP + phosphatidyl-L-serine (1-18:0, 2-18:1) in the endoplasmic reticulum membrane. PS synthase (1-18:0, 2-18:1), ER membrane (EC 2.7.8.8), encoded by CHO1 [YER026C]. PMID 22345606. model.S(1281,1144) curated (PR #222)
- CDP-diacylglycerol (1-18:1, 2-16:1) + L-serine => 2 H+ + CMP + phosphatidyl-L-serine (1-18:1, 2-16:1) in the endoplasmic reticulum membrane. PS synthase (1-18:1, 2-16:1), ER membrane (EC 2.7.8.8), encoded by CHO1 [YER026C]. PMID 22345606. model.S(1281,1141) curated (PR #222)
- CDP-diacylglycerol (1-18:1, 2-18:1) + L-serine => 2 H+ + CMP + phosphatidyl-L-serine (1-18:1, 2-18:1) in the endoplasmic reticulum membrane. PS synthase (1-18:1, 2-18:1), ER membrane (EC 2.7.8.8), encoded by CHO1 [YER026C]. PMID 22345606. model.S(1281,1145) curated (PR #222)
- phosphatidyl-L-serine (1-16:0, 2-16:1) => CO2 + phosphatidylethanolamine (1-16:0, 2-16:1) in the mitochondrial membrane. PS decarboxylase (1-16:0, 2-16:1), mitochondrial membrane (EC 4.1.1.65), encoded by PSD1 [YNL169C]. PMID 22345606. model.S(1588,1156) curated (PR #222)
- phosphatidyl-L-serine (1-16:1, 2-16:1) => CO2 + phosphatidylethanolamine (1-16:1, 2-16:1) in the mitochondrial membrane. PS decarboxylase (1-16:1, 2-16:1), mitochondrial membrane (EC 4.1.1.65), encoded by PSD1 [YNL169C]. PMID 22345606. model.S(1588,1157) curated (PR #222)
- phosphatidyl-L-serine (1-18:0, 2-16:1) => CO2 + phosphatidylethanolamine (1-18:0, 2-16:1) in the mitochondrial membrane. PS decarboxylase (1-18:0, 2-16:1), mitochondrial membrane (EC 4.1.1.65), encoded by PSD1 [YNL169C]. PMID 22345606. model.S(1588,1158) curated (PR #222)
- phosphatidyl-L-serine (1-16:0, 2-18:1) => CO2 + phosphatidylethanolamine (1-16:0, 2-18:1) in the mitochondrial membrane. PS decarboxylase (1-16:0, 2-18:1), mitochondrial membrane (EC 4.1.1.65), encoded by PSD1 [YNL169C]. PMID 22345606. model.S(1588,1160) curated (PR #222)
- phosphatidyl-L-serine (1-16:1, 2-18:1) => CO2 + phosphatidylethanolamine (1-16:1, 2-18:1) in the mitochondrial membrane. PS decarboxylase (1-16:1, 2-18:1), mitochondrial membrane (EC 4.1.1.65), encoded by PSD1 [YNL169C]. PMID 22345606. model.S(1588,1161) curated (PR #222)
- phosphatidyl-L-serine (1-18:0, 2-18:1) => CO2 + phosphatidylethanolamine (1-18:0, 2-18:1) in the mitochondrial membrane. PS decarboxylase (1-18:0, 2-18:1), mitochondrial membrane (EC 4.1.1.65), encoded by PSD1 [YNL169C]. PMID 22345606. model.S(1588,1162) curated (PR #222)
- phosphatidylethanolamine (1-16:0, 2-16:1) + S-adenosyl-L-methionine => H+ + S-adenosyl-L-homocysteine + phosphatidyl-N-methylethanolamine (1-16:0, 2-16:1) in the endoplasmic reticulum membrane. PE methyltransferase (1-16:0, 2-16:1), ER membrane (EC 2.1.1.17, 2.1.1.71), encoded by CHO2 [YGR157W] or OPI3 [YJR073C]. PMID 22345606.
- S-adenosyl-L-methionine + phosphatidyl-N-methylethanolamine (1-16:0, 2-16:1) => H+ + S-adenosyl-L-homocysteine + phosphatidyl-N,N-dimethylethanolamine (1-16:0, 2-16:1) in the endoplasmic reticulum membrane. phosphatidyl-N-methylethanolamine methyltransferase (1-16:0, 2-16:1), ER membrane (EC 2.1.1.17, 2.1.1.71), encoded by OPI3 [YJR073C]. PMID 22345606.
- S-adenosyl-L-methionine + phosphatidyl-N,N-dimethylethanolamine (1-16:0, 2-16:1) => H+ + S-adenosyl-L-homocysteine + phosphatidylcholine (1-16:0, 2-16:1) in the endoplasmic reticulum membrane. phosphatidyl-N,N-dimethylethanolamine methyltransferase (1-16:0, 2-16:1), ER membrane (EC 2.1.1.17, 2.1.1.71), encoded by OPI3 [YJR073C]. PMID 22345606.
- H2O + phosphatidylcholine (1-16:0, 2-16:1) => H+ + palmitoleate + 1-acylglycerophosphocholine (16:0) in the endoplasmic reticulum membrane. PC phospholipase B (1-16:0, 2-16:1), ER membrane (EC 3.1.1.5), encoded by NTE1 [YML059C]. PMID 22345606.
- H2O + 1-acylglycerophosphocholine (16:0) => H+ + palmitate + sn-glycero-3-phosphocholine in the endoplasmic reticulum membrane. LPC phospholipase B (16:0), ER membrane (EC 3.1.1.5), encoded by NTE1 [YML059C]. PMID 22345606.
- S-adenosyl-L-methionine + phosphatidylethanolamine (1-16:1, 2-16:1) => H+ + S-adenosyl-L-homocysteine + phosphatidyl-N-methylethanolamine (1-16:1, 2-16:1) in the endoplasmic reticulum membrane. PE methyltransferase (1-16:1, 2-16:1), ER membrane (EC 2.1.1.17, 2.1.1.71), encoded by CHO2 [YGR157W] or OPI3 [YJR073C]. PMID 22345606.
- S-adenosyl-L-methionine + phosphatidyl-N-methylethanolamine (1-16:1, 2-16:1) => H+ + S-adenosyl-L-homocysteine + phosphatidyl-N,N-dimethylethanolamine (1-16:1, 2-16:1) in the endoplasmic reticulum membrane. phosphatidyl-N-methylethanolamine methyltransferase (1-16:1, 2-16:1), ER membrane (EC 2.1.1.17, 2.1.1.71), encoded by OPI3 [YJR073C]. PMID 22345606.
- S-adenosyl-L-methionine + phosphatidyl-N,N-dimethylethanolamine (1-16:1, 2-16:1) => H+ + S-adenosyl-L-homocysteine + phosphatidylcholine (1-16:1, 2-16:1) in the endoplasmic reticulum membrane. phosphatidyl-N,N-dimethylethanolamine methyltransferase (1-16:1, 2-16:1), ER membrane (EC 2.1.1.17, 2.1.1.71), encoded by OPI3 [YJR073C]. PMID 22345606.
- H2O + phosphatidylcholine (1-16:1, 2-16:1) => H+ + palmitoleate + 1-acylglycerophosphocholine (16:1) in the endoplasmic reticulum membrane. PC phospholipase B (1-16:1, 2-16:1), ER membrane (EC 3.1.1.5), encoded by NTE1 [YML059C]. PMID 22345606.
- H2O + 1-acylglycerophosphocholine (16:1) => H+ + palmitoleate + sn-glycero-3-phosphocholine in the endoplasmic reticulum membrane. LPC phospholipase B (16:1), ER membrane (EC 3.1.1.5), encoded by NTE1 [YML059C]. PMID 22345606.
- S-adenosyl-L-methionine + phosphatidylethanolamine (1-18:0, 2-16:1) => H+ + S-adenosyl-L-homocysteine + phosphatidyl-N-methylethanolamine (1-18:0, 2-16:1) in the endoplasmic reticulum membrane. PE methyltransferase (1-18:0, 2-16:1), ER membrane (EC 2.1.1.17, 2.1.1.71), encoded by CHO2 [YGR157W] or OPI3 [YJR073C]. PMID 22345606.
- S-adenosyl-L-methionine + phosphatidyl-N-methylethanolamine (1-18:0, 2-16:1) => H+ + S-adenosyl-L-homocysteine + phosphatidyl-N,N-dimethylethanolamine (1-18:0, 2-16:1) in the endoplasmic reticulum membrane. phosphatidyl-N-methylethanolamine methyltransferase (1-18:0, 2-16:1), ER membrane (EC 2.1.1.17, 2.1.1.71), encoded by OPI3 [YJR073C]. PMID 22345606.
- S-adenosyl-L-methionine + phosphatidyl-N,N-dimethylethanolamine (1-18:0, 2-16:1) => H+ + S-adenosyl-L-homocysteine + phosphatidylcholine (1-18:0, 2-16:1) in the endoplasmic reticulum membrane. phosphatidyl-N,N-dimethylethanolamine methyltransferase (1-18:0, 2-16:1), ER membrane (EC 2.1.1.17, 2.1.1.71), encoded by OPI3 [YJR073C]. PMID 22345606.
- H2O + phosphatidylcholine (1-18:0, 2-16:1) => H+ + palmitoleate + 1-acylglycerophosphocholine (18:0) in the endoplasmic reticulum membrane. PC phospholipase B (1-18:0, 2-16:1), ER membrane (EC 3.1.1.5), encoded by NTE1 [YML059C]. PMID 22345606.
- H2O + 1-acylglycerophosphocholine (18:0) => H+ + stearate + sn-glycero-3-phosphocholine in the endoplasmic reticulum membrane. LPC phospholipase B (18:0), ER membrane (EC 3.1.1.5), encoded by NTE1 [YML059C]. PMID 22345606.
- S-adenosyl-L-methionine + phosphatidylethanolamine (1-18:1, 2-16:1) => H+ + S-adenosyl-L-homocysteine + phosphatidyl-N-methylethanolamine (1-18:1, 2-16:1) in the endoplasmic reticulum membrane. PE methyltransferase (1-18:1, 2-16:1), ER membrane (EC 2.1.1.17, 2.1.1.71), encoded by CHO2 [YGR157W] or OPI3 [YJR073C]. PMID 22345606.
- S-adenosyl-L-methionine + phosphatidyl-N-methylethanolamine (1-18:1, 2-16:1) => H+ + S-adenosyl-L-homocysteine + phosphatidyl-N,N-dimethylethanolamine (1-18:1, 2-16:1) in the endoplasmic reticulum membrane. phosphatidyl-N-methylethanolamine methyltransferase (1-18:1, 2-16:1), ER membrane (EC 2.1.1.17, 2.1.1.71), encoded by OPI3 [YJR073C]. PMID 22345606.
- S-adenosyl-L-methionine + phosphatidyl-N,N-dimethylethanolamine (1-18:1, 2-16:1) => H+ + S-adenosyl-L-homocysteine + phosphatidylcholine (1-18:1, 2-16:1) in the endoplasmic reticulum membrane. phosphatidyl-N,N-dimethylethanolamine methyltransferase (1-18:1, 2-16:1), ER membrane (EC 2.1.1.17, 2.1.1.71), encoded by OPI3 [YJR073C]. PMID 22345606.
- H2O + phosphatidylcholine (1-18:1, 2-16:1) => H+ + palmitoleate + 1-acylglycerophosphocholine (18:1) in the endoplasmic reticulum membrane. PC phospholipase B (1-18:1, 2-16:1), ER membrane (EC 3.1.1.5), encoded by NTE1 [YML059C]. PMID 22345606.
- H2O + 1-acylglycerophosphocholine (18:1) => H+ + oleate + sn-glycero-3-phosphocholine in the endoplasmic reticulum membrane. LPC phospholipase B (18:1), ER membrane (EC 3.1.1.5), encoded by NTE1 [YML059C]. PMID 22345606.
- S-adenosyl-L-methionine + phosphatidylethanolamine (1-16:0, 2-18:1) => H+ + S-adenosyl-L-homocysteine + phosphatidyl-N-methylethanolamine (1-16:0, 2-18:1) in the endoplasmic reticulum membrane. PE methyltransferase (1-16:0, 2-18:1), ER membrane (EC 2.1.1.17, 2.1.1.71), encoded by CHO2 [YGR157W] or OPI3 [YJR073C]. PMID 22345606.
- S-adenosyl-L-methionine + phosphatidyl-N-methylethanolamine (1-16:0, 2-18:1) => H+ + S-adenosyl-L-homocysteine + phosphatidyl-N,N-dimethylethanolamine (1-16:0, 2-18:1) in the endoplasmic reticulum membrane. phosphatidyl-N-methylethanolamine methyltransferase (1-16:0, 2-18:1), ER membrane (EC 2.1.1.17, 2.1.1.71), encoded by OPI3 [YJR073C]. PMID 22345606.
- S-adenosyl-L-methionine + phosphatidyl-N,N-dimethylethanolamine (1-16:0, 2-18:1) => H+ + S-adenosyl-L-homocysteine + phosphatidylcholine (1-16:0, 2-18:1) in the endoplasmic reticulum membrane. phosphatidyl-N,N-dimethylethanolamine methyltransferase (1-16:0, 2-18:1), ER membrane (EC 2.1.1.17, 2.1.1.71), encoded by OPI3 [YJR073C]. PMID 22345606.
- H2O + phosphatidylcholine (1-16:0, 2-18:1) => H+ + oleate + 1-acylglycerophosphocholine (16:0) in the endoplasmic reticulum membrane. PC phospholipase B (1-16:0, 2-18:1), ER membrane (EC 3.1.1.5), encoded by NTE1 [YML059C]. PMID 22345606.
- S-adenosyl-L-methionine + phosphatidylethanolamine (1-16:1, 2-18:1) => H+ + S-adenosyl-L-homocysteine + phosphatidyl-N-methylethanolamine (1-16:1, 2-18:1) in the endoplasmic reticulum membrane. PE methyltransferase (1-16:1, 2-18:1), ER membrane (EC 2.1.1.17, 2.1.1.71), encoded by CHO2 [YGR157W] or OPI3 [YJR073C]. PMID 22345606.
- S-adenosyl-L-methionine + phosphatidyl-N-methylethanolamine (1-16:1, 2-18:1) => H+ + S-adenosyl-L-homocysteine + phosphatidyl-N,N-dimethylethanolamine (1-16:1, 2-18:1) in the endoplasmic reticulum membrane. phosphatidyl-N-methylethanolamine methyltransferase (1-16:1, 2-18:1), ER membrane (EC 2.1.1.17, 2.1.1.71), encoded by OPI3 [YJR073C]. PMID 22345606.
- S-adenosyl-L-methionine + phosphatidyl-N,N-dimethylethanolamine (1-16:1, 2-18:1) => H+ + S-adenosyl-L-homocysteine + phosphatidylcholine (1-16:1, 2-18:1) in the endoplasmic reticulum membrane. phosphatidyl-N,N-dimethylethanolamine methyltransferase (1-16:1, 2-18:1), ER membrane (EC 2.1.1.17, 2.1.1.71), encoded by OPI3 [YJR073C]. PMID 22345606.
- H2O + phosphatidylcholine (1-16:1, 2-18:1) => H+ + oleate + 1-acylglycerophosphocholine (16:1) in the endoplasmic reticulum membrane. PC phospholipase B (1-16:1, 2-18:1), ER membrane (EC 3.1.1.5), encoded by NTE1 [YML059C]. PMID 22345606.
- S-adenosyl-L-methionine + phosphatidylethanolamine (1-18:0, 2-18:1) => H+ + S-adenosyl-L-homocysteine + phosphatidyl-N-methylethanolamine (1-18:0, 2-18:1) in the endoplasmic reticulum membrane. PE methyltransferase (1-18:0, 2-18:1), ER membrane (EC 2.1.1.17, 2.1.1.71), encoded by CHO2 [YGR157W] or OPI3 [YJR073C]. PMID 22345606.
- S-adenosyl-L-methionine + phosphatidyl-N-methylethanolamine (1-18:0, 2-18:1) => H+ + S-adenosyl-L-homocysteine + phosphatidyl-N,N-dimethylethanolamine (1-18:0, 2-18:1) in the endoplasmic reticulum membrane. phosphatidyl-N-methylethanolamine methyltransferase (1-18:0, 2-18:1), ER membrane (EC 2.1.1.17, 2.1.1.71), encoded by OPI3 [YJR073C]. PMID 22345606.
- S-adenosyl-L-methionine + phosphatidyl-N,N-dimethylethanolamine (1-18:0, 2-18:1) => H+ + S-adenosyl-L-homocysteine + phosphatidylcholine (1-18:0, 2-18:1) in the endoplasmic reticulum membrane. phosphatidyl-N,N-dimethylethanolamine methyltransferase (1-18:0, 2-18:1), ER membrane (EC 2.1.1.17, 2.1.1.71), encoded by OPI3 [YJR073C]. PMID 22345606.
- H2O + phosphatidylcholine (1-18:0, 2-18:1) => H+ + oleate + 1-acylglycerophosphocholine (18:0) in the endoplasmic reticulum membrane. PC phospholipase B (1-18:0, 2-18:1), ER membrane (EC 3.1.1.5), encoded by NTE1 [YML059C]. PMID 22345606.
- diglyceride (1-18:1, 2-18:1) + CDP-ethanolamine => H+ + CMP + phosphatidylethanolamine (1-18:1, 2-18:1) in the endoplasmic reticulum membrane. ethanolaminephosphotransferase (1-18:1, 2-18:1), ER membrane (EC 2.7.8.1, 2.7.8.2), encoded by EPT1 [YHR123W]. PMID 22345606.
- S-adenosyl-L-methionine + phosphatidylethanolamine (1-18:1, 2-18:1) => H+ + S-adenosyl-L-homocysteine + phosphatidyl-N-methylethanolamine (1-18:1, 2-18:1) in the endoplasmic reticulum membrane. PE methyltransferase (1-18:1, 2-18:1), ER membrane (EC 2.1.1.17, 2.1.1.71), encoded by CHO2 [YGR157W] or OPI3 [YJR073C]. PMID 22345606.
- S-adenosyl-L-methionine + phosphatidyl-N-methylethanolamine (1-18:1, 2-18:1) => H+ + S-adenosyl-L-homocysteine + phosphatidyl-N,N-dimethylethanolamine (1-18:1, 2-18:1) in the endoplasmic reticulum membrane. phosphatidyl-N-methylethanolamine methyltransferase (1-18:1, 2-18:1), ER membrane (EC 2.1.1.17, 2.1.1.71), encoded by OPI3 [YJR073C]. PMID 22345606.
- S-adenosyl-L-methionine + phosphatidyl-N,N-dimethylethanolamine (1-18:1, 2-18:1) => H+ + S-adenosyl-L-homocysteine + phosphatidylcholine (1-18:1, 2-18:1) in the endoplasmic reticulum membrane. phosphatidyl-N,N-dimethylethanolamine methyltransferase (1-18:1, 2-18:1), ER membrane (EC 2.1.1.17, 2.1.1.71), encoded by OPI3 [YJR073C]. PMID 22345606.
- H2O + phosphatidylcholine (1-18:1, 2-18:1) => H+ + oleate + 1-acylglycerophosphocholine (18:1) in the endoplasmic reticulum membrane. PC phospholipase B (1-18:1, 2-18:1), ER membrane (EC 3.1.1.5), encoded by NTE1 [YML059C]. PMID 22345606.
- diglyceride (1-16:1, 2-18:1) + CDP-choline => H+ + CMP + phosphatidylcholine (1-16:1, 2-18:1) in the endoplasmic reticulum membrane. cholinephosphotransferase (1-16:1, 2-18:1), ER membrane (EC 2.7.8.1, 2.7.8.2), encoded by EPT1 [YHR123W] or CPT1 [YNL130C]. PMID 22345606.
- 1-acylglycerophosphocholine (16:0) + palmitoleoyl-CoA(4-) => phosphatidylcholine (1-16:0, 2-16:1) + CoA in the mitochondrial membrane. lysoPC acyltransferase (1-16:0, 2-16:1), mitochondrial membrane, no gene assigned.
- 1-acylglycerophosphocholine (16:0) + oleoyl-CoA => phosphatidylcholine (1-16:0, 2-18:1) + CoA in the mitochondrial membrane. lysoPC acyltransferase (1-16:0, 2-18:1), mitochondrial membrane, no gene assigned.
- 1-acylglycerophosphocholine (16:1) + palmitoleoyl-CoA(4-) => phosphatidylcholine (1-16:1, 2-16:1) + CoA in the mitochondrial membrane. lysoPC acyltransferase (1-16:1, 2-16:1), mitochondrial membrane, no gene assigned.
- 1-acylglycerophosphocholine (16:1) + oleoyl-CoA => phosphatidylcholine (1-16:1, 2-18:1) + CoA in the mitochondrial membrane. lysoPC acyltransferase (1-16:1, 2-18:1), mitochondrial membrane, no gene assigned.
- 1-acylglycerophosphocholine (18:0) + palmitoleoyl-CoA(4-) => phosphatidylcholine (1-18:0, 2-16:1) + CoA in the mitochondrial membrane. lysoPC acyltransferase (1-18:0, 2-16:1), mitochondrial membrane, no gene assigned.
- 1-acylglycerophosphocholine (18:0) + oleoyl-CoA => phosphatidylcholine (1-18:0, 2-18:1) + CoA in the mitochondrial membrane. lysoPC acyltransferase (1-18:0, 2-18:1), mitochondrial membrane, no gene assigned.
- 1-acylglycerophosphocholine (18:1) + palmitoleoyl-CoA(4-) => phosphatidylcholine (1-18:1, 2-16:1) + CoA in the mitochondrial membrane. lysoPC acyltransferase (1-18:1, 2-16:1), mitochondrial membrane, no gene assigned.
- 1-acylglycerophosphocholine (18:1) + oleoyl-CoA => phosphatidylcholine (1-18:1, 2-18:1) + CoA in the mitochondrial membrane. lysoPC acyltransferase (1-18:1, 2-18:1), mitochondrial membrane, no gene assigned.
- H2O + phosphatidylethanolamine (1-16:0, 2-16:1) => H+ + palmitoleate + 1-acylglycerophosphoethanolamine (16:0) in the cell envelope. PE phospholipase B (1-16:0, 2-16:1), cell envelope (EC 3.1.1.5), encoded by PLB2 [YMR006C] or PLB1 [YMR008C]. PMID 22345606.
- H2O + 1-acylglycerophosphoethanolamine (16:0) => H+ + palmitate + sn-glycero-3-phosphoethanolamine in the cell envelope. LPE phospholipase B (16:0), cell envelope (EC 3.1.1.5), encoded by PLB2 [YMR006C] or PLB1 [YMR008C]. PMID 22345606.
- H2O + phosphatidylethanolamine (1-16:1, 2-16:1) => H+ + palmitoleate + 1-acylglycerophosphoethanolamine (16:1) in the cell envelope. PE phospholipase B (1-16:1, 2-16:1), cell envelope (EC 3.1.1.5), encoded by PLB2 [YMR006C] or PLB1 [YMR008C]. PMID 22345606.
- H2O + 1-acylglycerophosphoethanolamine (16:1) => H+ + palmitoleate + sn-glycero-3-phosphoethanolamine in the cell envelope. LPE phospholipase B (16:1), cell envelope (EC 3.1.1.5), encoded by PLB2 [YMR006C] or PLB1 [YMR008C]. PMID 22345606.
- H2O + phosphatidylethanolamine (1-18:0, 2-16:1) => H+ + palmitoleate + 1-acylglycerophosphoethanolamine (18:0) in the cell envelope. PE phospholipase B (1-18:0, 2-16:1), cell envelope (EC 3.1.1.5), encoded by PLB2 [YMR006C] or PLB1 [YMR008C]. PMID 22345606.
- H2O + 1-acylglycerophosphoethanolamine (18:0) => H+ + stearate + sn-glycero-3-phosphoethanolamine in the cell envelope. LPE phospholipase B (18:0), cell envelope (EC 3.1.1.5), encoded by PLB2 [YMR006C] or PLB1 [YMR008C]. PMID 22345606.
- H2O + phosphatidylethanolamine (1-18:1, 2-16:1) => H+ + palmitoleate + 1-acylglycerophosphoethanolamine (18:1) in the cell envelope. PE phospholipase B (1-18:1, 2-16:1), cell envelope (EC 3.1.1.5), encoded by PLB2 [YMR006C] or PLB1 [YMR008C]. PMID 22345606.
- H2O + 1-acylglycerophosphoethanolamine (18:1) => H+ + oleate + sn-glycero-3-phosphoethanolamine in the cell envelope. LPE phospholipase B (18:1), cell envelope (EC 3.1.1.5), encoded by PLB2 [YMR006C] or PLB1 [YMR008C]. PMID 22345606.
- H2O + phosphatidylethanolamine (1-16:0, 2-18:1) => H+ + oleate + 1-acylglycerophosphoethanolamine (16:0) in the cell envelope. PE phospholipase B (1-16:0, 2-18:1), cell envelope (EC 3.1.1.5), encoded by PLB2 [YMR006C] or PLB1 [YMR008C]. PMID 22345606.
- H2O + phosphatidylethanolamine (1-16:1, 2-18:1) => H+ + oleate + 1-acylglycerophosphoethanolamine (16:1) in the cell envelope. PE phospholipase B (1-16:1, 2-18:1), cell envelope (EC 3.1.1.5), encoded by PLB2 [YMR006C] or PLB1 [YMR008C]. PMID 22345606.
- H2O + phosphatidylethanolamine (1-18:0, 2-18:1) => H+ + oleate + 1-acylglycerophosphoethanolamine (18:0) in the cell envelope. PE phospholipase B (1-18:0, 2-18:1), cell envelope (EC 3.1.1.5), encoded by PLB2 [YMR006C] or PLB1 [YMR008C]. PMID 22345606.
- H2O + phosphatidylethanolamine (1-18:1, 2-18:1) => H+ + oleate + 1-acylglycerophosphoethanolamine (18:1) in the cell envelope. PE phospholipase B (1-18:1, 2-18:1), cell envelope (EC 3.1.1.5), encoded by PLB2 [YMR006C] or PLB1 [YMR008C]. PMID 22345606.
- H2O + phosphatidyl-L-serine (1-16:0, 2-16:1) => H+ + palmitoleate + 1-acylglycerophosphoserine (16:0) in the cell envelope. PS phospholipase B (1-16:0, 2-16:1), cell envelope (EC 3.1.1.5), encoded by PLB2 [YMR006C] or PLB3 [YOL011W]. PMID 22345606.
- H2O + 1-acylglycerophosphoserine (16:0) => H+ + palmitate + sn-glycero-3-phosphoserine in the cell envelope. LPS phospholipase B (16:0), cell envelope (EC 3.1.1.5), encoded by PLB2 [YMR006C] or PLB3 [YOL011W]. PMID 22345606.
- H2O + phosphatidyl-L-serine (1-16:1, 2-16:1) => H+ + palmitoleate + 1-acylglycerophosphoserine (16:1) in the cell envelope. PS phospholipase B (1-16:1, 2-16:1), cell envelope (EC 3.1.1.5), encoded by PLB2 [YMR006C] or PLB3 [YOL011W]. PMID 22345606.
- H2O + 1-acylglycerophosphoserine (16:1) => H+ + palmitoleate + sn-glycero-3-phosphoserine in the cell envelope. LPS phospholipase B (16:1), cell envelope (EC 3.1.1.5), encoded by PLB2 [YMR006C] or PLB3 [YOL011W]. PMID 22345606.
- H2O + phosphatidyl-L-serine (1-18:0, 2-16:1) => H+ + palmitoleate + 1-acylglycerophosphoserine (18:0) in the cell envelope. PS phospholipase B (1-18:0, 2-16:1), cell envelope (EC 3.1.1.5), encoded by PLB2 [YMR006C] or PLB3 [YOL011W]. PMID 22345606.
- H2O + 1-acylglycerophosphoserine (18:0) => H+ + stearate + sn-glycero-3-phosphoserine in the cell envelope. LPS phospholipase B (18:0), cell envelope (EC 3.1.1.5), encoded by PLB2 [YMR006C] or PLB3 [YOL011W]. PMID 22345606.
- H2O + phosphatidyl-L-serine (1-18:1, 2-16:1) => H+ + palmitoleate + 1-acylglycerophosphoserine (18:1) in the cell envelope. PS phospholipase B (1-18:1, 2-16:1), cell envelope (EC 3.1.1.5), encoded by PLB2 [YMR006C] or PLB3 [YOL011W]. PMID 22345606.
- H2O + 1-acylglycerophosphoserine (18:1) => H+ + oleate + sn-glycero-3-phosphoserine in the cell envelope. LPS phospholipase B (18:1), cell envelope (EC 3.1.1.5), encoded by PLB2 [YMR006C] or PLB3 [YOL011W]. PMID 22345606.
- H2O + phosphatidyl-L-serine (1-16:0, 2-18:1) => H+ + oleate + 1-acylglycerophosphoserine (16:0) in the cell envelope. PS phospholipase B (1-16:0, 2-18:1), cell envelope (EC 3.1.1.5), encoded by PLB2 [YMR006C] or PLB3 [YOL011W]. PMID 22345606.
- H2O + phosphatidyl-L-serine (1-16:1, 2-18:1) => H+ + oleate + 1-acylglycerophosphoserine (16:1) in the cell envelope. PS phospholipase B (1-16:1, 2-18:1), cell envelope (EC 3.1.1.5), encoded by PLB2 [YMR006C] or PLB3 [YOL011W]. PMID 22345606.
- H2O + phosphatidyl-L-serine (1-18:0, 2-18:1) => H+ + oleate + 1-acylglycerophosphoserine (18:0) in the cell envelope. PS phospholipase B (1-18:0, 2-18:1), cell envelope (EC 3.1.1.5), encoded by PLB2 [YMR006C] or PLB3 [YOL011W]. PMID 22345606.
- H2O + phosphatidyl-L-serine (1-18:1, 2-18:1) => H+ + oleate + 1-acylglycerophosphoserine (18:1) in the cell envelope. PS phospholipase B (1-18:1, 2-18:1), cell envelope (EC 3.1.1.5), encoded by PLB2 [YMR006C] or PLB3 [YOL011W]. PMID 22345606.
- 1-phosphatidyl-1D-myo-inositol (1-16:1, 2-16:1) + H2O => H+ + palmitoleate + 1-acylglycerophosphoinositol (16:1) in the cell envelope. PI phospholipase B (1-16:1, 2-16:1), cell envelope (EC 3.1.1.5), encoded by PLB3 [YOL011W]. PMID 22345606.
- FAD + glycerol 3-phosphate + H+ => dihydroxyacetone phosphate + FADH2 in the mitochondrion. glycerol-3-phosphate dehydrogenase (fad) (EC 1.1.5.3), encoded by GUT2 [YIL155C]. model.S(606,384) curated (PR #222)
- dihydroxyacetone phosphate + H+ + NADH => glycerol 3-phosphate + NAD in the mitochondrion. glycerol-3-phosphate dehydrogenase (NAD) (EC 1.1.1.8), encoded by GPD2 [YOL059W].